Pathway: Mismatch repair - Sphingomonas sp. M1-B02
KEGG pathway spmb03430
Organism: Sphingomonas sp. M1-B02 (Prokaryotes > Bacteria > Alphaproteobacteria > Sphingomonas)
The steps and any description are KEGG's general ones. This genome's genes are matched to them by orthology.
Only part of this genome's gene assignments is listed here.
Class: Genetic Information Processing > Replication and repair

DNA mismatch repair (MMR) is a highly conserved biological pathway that plays a key role in maintaining genomic stability. MMR corrects DNA mismatches generated during DNA replication, thereby preventing mutations from becoming permanent in dividing cells. MMR also suppresses homologous recombination and was recently shown to play a role in DNA damage signaling. Defects in MMR are associated with genome-wide instability, predisposition to certain types of cancer including HNPCC, resistance to certain chemotherapeutic agents, and abnormalities in meiosis and sterility in mammalian systems. The Escherichia coli MMR pathway has been extensively studied and is well characterized. In E. coli, the mismatch-activated MutS-MutL-ATP complex licenses MutH to incise the nearest unmethylated GATC sequence. UvrD and an exonuclease generate a gap. This gap is filled by pol III and DNA ligase. The GATC sites are then methylated by Dam. Several human MMR proteins have been identified based on their homology to E. coli MMR proteins. These include human homologs of MutS and MutL. Although E. coli MutS and MutL proteins are homodimers, human MutS and MutL homologs are heterodimers. The role of hemimethylated dGATC sites as a signal for strand discrimination is not conserved from E. coli to human. Human MMR is presumed to be nick-directed in vivo, and is thought to discriminate daughter and template strands using a strand-specific nick.

## Genes
  ligA (OKW87_15050): DNA ligase (NAD+) [K01972; EC 6.5.1.2]
  dnaE (OKW87_05175): DNA polymerase III subunit alpha [K02337; EC 2.7.7.7]
  dnaN (OKW87_14030): DNA polymerase III subunit beta [K02338; EC 2.7.7.7]
  OKW87_11925: DNA polymerase III subunit delta [K02340; EC 2.7.7.7]
  dnaQ (OKW87_12010): DNA polymerase III subunit epsilon [K02342; EC 2.7.7.7]
  ssb (OKW87_12295): single-strand DNA-binding protein [K03111]
  mutS (OKW87_15090): DNA mismatch repair protein MutS [K03555]
  mutL (OKW87_01735): DNA mismatch repair protein MutL [K03572]
  xseA (OKW87_14680): exodeoxyribonuclease VII large subunit [K03601; EC 3.1.11.6]
  recJ (OKW87_04205): single-stranded-DNA-specific exonuclease [K07462; EC 3.1.-.-]
